AGORA 1.03 Enterococcus cecorum DSM 20682 = ATCC 43198: Tryptophan metabolism
Organism: Enterococcus cecorum DSM 20682 = ATCC 43198
13 reactions and 9 genes.

1. 5-Hydroxy-L-Tryptophan Decarboxy-Lyase (5HLTDL), EC 4.1.1.28
   5-hydroxy-L-tryptophan + H+ => CO2 + serotonin(1+)  (cytosol)
   Genes: g.29600.CDS.1313

2. 5-Hydroxykynurenamine Decarboxy-Lyase (5HXKYNDCL), EC 4.1.1.28
   5-hydroxykynurenine + H+ => 5-Hydroxykynurenamine + CO2  (cytosol)
   Genes: g.29600.CDS.1313

3. Acetyl Coenzyme A C-Acetyltransferase (ACACT1r), EC 2.3.1.9
   2 Acetyl-CoA <=> Acetoacetyl-CoA + CoA  (cytosol)
   Genes: unknown gene

4. anthranilate synthase (ANS), EC 4.1.3.27
   chorismate + L-glutamine => anthranilate + L-glutamate(1-) + H+ + pyruvate  (cytosol)
   Genes: 1121864.3.peg.1219 or 1121864.3.peg.1220

5. anthranilate phosphoribosyltransferase (ANPRT), EC 2.4.2.18
   anthranilate + 5-Phospho-alpha-D-ribose 1-diphosphate => Diphosphate + N-(5-Phospho-D-ribosyl)anthranilate  (cytosol)
   Genes: 1121864.3.peg.1221

6. phosphoribosylanthranilate isomerase (PRAI), EC 5.3.1.24
   N-(5-Phospho-D-ribosyl)anthranilate <=> 1-(2-Carboxyphenylamino)-1-deoxy-D-ribulose 5-phosphate  (cytosol)
   Genes: 1121864.3.peg.1223

7. indole-3-glycerol-phosphate synthase (IGPS), EC 4.1.1.48
   1-(2-Carboxyphenylamino)-1-deoxy-D-ribulose 5-phosphate + H+ => C-(3-Indolyl)-glycerol 3-phosphate + CO2 + H2O  (cytosol)
   Genes: 1121864.3.peg.1222

8. tryptophan synthase (indoleglycerol phosphate) (TRPS1), EC 4.2.1.20
   C-(3-Indolyl)-glycerol 3-phosphate + L-serine => Glyceraldehyde 3-phosphate + H2O + L-tryptophan  (cytosol)
   Genes: 1121864.3.peg.1224 or 1121864.3.peg.1225

9. L-Tryptophan Decarboxy-Lyase (LTDCL), EC 4.1.1.28
   H+ + L-tryptophan => CO2 + tryptaminium  (cytosol)
   Genes: g.29600.CDS.1313

10. tryptophan transaminase (TRPTA), EC 2.6.1.27
   2-Oxoglutarate + L-tryptophan <=> L-glutamate(1-) + Indolepyruvate  (cytosol)
   Genes: 1121864.4.peg.1750

11. tryptophan synthase (indoleglycerol phosphate) (TRPS3), EC 4.1.2.8, 4.2.1.20
   C-(3-Indolyl)-glycerol 3-phosphate => Glyceraldehyde 3-phosphate + Indole  (cytosol)
   Genes: 1121864.3.peg.1224 or 1121864.3.peg.1225

12. tryptophan synthase (indole) (TRPS2), EC 4.2.1.122, 4.2.1.20
   Indole + L-serine => H2O + L-tryptophan  (cytosol)
   Genes: 1121864.3.peg.1224 or 1121864.3.peg.1225

13. anthranilate synthase 2 (ANS2), EC 4.1.3.27
   chorismate + Ammonium => anthranilate + H2O + H+ + pyruvate  (cytosol)
   Genes: 1121864.3.peg.1219 or 1121864.3.peg.1220

Genes: g.29600.CDS.1313, 1121864.3.peg.1221, 1121864.3.peg.1219, 1121864.3.peg.1220, 1121864.3.peg.1222, 1121864.3.peg.1223, 1121864.3.peg.1224, 1121864.3.peg.1225, 1121864.4.peg.1750